Pathway: Selenocompound metabolism - Wolbachia endosymbiont of Spodoptera picta
KEGG pathway wes00450
Organism: Wolbachia endosymbiont of Spodoptera picta (Prokaryotes > Bacteria > Alphaproteobacteria > Wolbachia)
The steps and any description are KEGG's general ones. This genome's genes are matched to them by orthology.
Class: Metabolism > Metabolism of other amino acids

[Reactions]
L-Selenocystathionine => Selenohomocysteine. L-Selenocystathionine + H2O <=> Selenohomocysteine + Ammonia + Pyruvate (R04941, EC 4.4.1.13). Catalysed by cysteine-S-conjugate beta-lyase: metC (JKF54_01265).
L-Selenomethionine => Selenomethionyl-tRNA(Met). ATP + L-Selenomethionine + tRNA(Met) <=> AMP + Diphosphate + Selenomethionyl-tRNA(Met) (R04773, EC 6.1.1.10). Catalysed by methionyl-tRNA synthetase: JKF54_01355.
Selenite => Hydrogen selenide. Hydrogen selenide + 3 NADP+ + 3 H2O <=> Selenite + 3 NADPH + 5 H+ (R03596, EC 1.8.1.9). Catalysed by thioredoxin reductase (NADPH): trxB (JKF54_01215), JKF54_03615.
Methylselenic acid => Methaneselenol. 2 NADPH + 2 H+ + Methylselenic acid <=> 2 NADP+ + 2 H2O + Methaneselenol (R09372, EC 1.8.1.9). Catalysed by thioredoxin reductase (NADPH): trxB, JKF54_03615.
